Cardiolipin Biosynthesis CL(15:0/i-18:0/a-21:0/a-21:0) (SMP0205377)

Organism: Homo sapiens
Category: Metabolic

Description
Cardiolipin (CL) is an important component of the inner mitochondrial membrane where it constitutes about 20% of the total lipid composition. It is essential for the optimal function of numerous enzymes that are involved in mitochondrial energy metabolism (Wikipedia). Cardiolipin biosynthesis occurs mainly in the mitochondria, but there also exists an alternative synthesis route for CDP-diacylglycerol that takes place in the endoplasmic reticulum. This second route may supplement this pathway. All membrane-localized enzymes are coloured dark green in the image. First, dihydroxyacetone phosphate (or glycerone phosphate) from glycolysis is used by the cytosolic enzyme glycerol-3-phosphate dehydrogenase [NAD(+)] to synthesize sn-glycerol 3-phosphate. Second, the mitochondrial outer membrane enzyme glycerol-3-phosphate acyltransferase esterifies an acyl-group to the sn-1 position of sn-glycerol 3-phosphate to form 1-acyl-sn-glycerol 3-phosphate (lysophosphatidic acid or LPA). Third, the enzyme 1-acyl-sn-glycerol-3-phosphate acyltransferase converts LPA into phosphatidic acid (PA or 1,2-diacyl-sn-glycerol 3-phosphate) by esterifying an acyl-group to the sn-2 position of the glycerol backbone. PA is then transferred to the inner mitochondrial membrane to continue cardiolipin synthesis. Fourth, magnesium-dependent phosphatidate cytidylyltransferase catalyzes the conversion of PA into CDP-diacylglycerol. Fifth, CDP-diacylglycerol--glycerol-3-phosphate 3-phosphatidyltransferase synthesizes phosphatidylglycerophosphate (PGP). Sixth, phosphatidylglycerophosphatase and protein-tyrosine phosphatase dephosphorylates PGP to form phosphatidylglycerol (PG). Last, cardiolipin synthase catalyzes the synthesis of cardiolipin by transferring a phosphatidyl group from a second CDP-diacylglycerol to PG. It requires a divalent metal cation cofactor.

Proteins
Glycerol-3-phosphate dehydrogenase [NAD(+)], cytoplasmic (GPD1, P21695); 1-Acyl-sn-glycerol-3-phosphate acyltransferase epsilon (AGPAT5, Q9NUQ2); Phosphatidate cytidylyltransferase 2 (CDS2, O95674); CDP-diacylglycerol--glycerol-3-phosphate 3-phosphatidyltransferase, mitochondrial (PGS1, Q32NB8); Phosphatidylglycerophosphatase and protein-tyrosine phosphatase 1 (PTPMT1, Q8WUK0); Cardiolipin synthase (CRLS1, Q9UJA2); Glycerol-3-phosphate acyltransferase

Genes in the diagram
GPAM

Metabolites
CDP-DG(a-21:0/a-21:0); Coenzyme A; Cytidine monophosphate; Cytidine triphosphate; Dihydroxyacetone phosphate; Glycerol 3-phosphate; Hydrogen Ion; Isooctadecanoyl-CoA; LysoPA(15:0/0:0); NAD; NADH; Pentadecanoyl-CoA; PG(16:0/16:0); Phosphate; Pyrophosphate; Water

Reactions among these elements
1. Dihydroxyacetone phosphate + NADH => Glycerol 3-phosphate + NAD; enzyme: Glycerol-3-phosphate dehydrogenase [NAD(+)], cytoplasmic (GPD1)
2. Pentadecanoyl-CoA + Glycerol 3-phosphate => Coenzyme A + LysoPA(15:0/0:0); enzyme: Glycerol-3-phosphate acyltransferase (GPAM), glycerol-3-phosphate acyltransferase

References
PMID 16678169, PMID 21173190, PMID 22409430, PMID 18238778, PMID 24549054, PMID 7772607, PMID 14702039, PMID 17974005